One subsystem of KBase model GCF_000512355.1, a genome-scale metabolic model of Legionella oakridgensis ATCC 33761 = DSM 21215: 9 reactions and 4 genes.
The model file names no subsystems; reactions are grouped by the subsystem or pathway that their identifiers have in BiGG, VMH, KEGG or MetaCyc, so a group may be only a fragment of its pathway.

- 2 NADPH + 2 H+ + HMG-CoA => 2 NADP + CoA + Mevalonic acid in the cytosol. (R)-Mevalonate:NADP+ oxidoreductase (CoA acylating) (EC 1.1.1.34), no gene assigned.
- ATP + Mevalonic acid <=> ADP + H+ + 5-phosphomevalonate in the cytosol. ATP:(R)-mevalonate 5-phosphotransferase (EC 2.7.1.36), encoded by LOA_RS11830.
- ATP + H+ + 5-phosphomevalonate => ADP + 5-diphosphomevalonate in the cytosol. ATP:(R)-5-phosphomevalonate phosphotransferase (EC 2.7.4.2), no gene assigned.
- ATP + 5-diphosphomevalonate => ADP + Phosphate + CO2 + Isopentenyldiphosphate in the cytosol. ATP:(R)-5-diphosphomevalonate carboxy-lyase (adding ATP; isopentenyl-diphosphate-forming) (EC 4.1.1.33), no gene assigned.
- Isopentenyldiphosphate + Farnesyldiphosphate => PPi + H+ + Geranylgeranyl diphosphate in the cytosol. trans,trans-Farnesyl-diphosphate:isopentenyl-diphosphate farnesyltranstransferase (EC 2.5.1.29), encoded by LOA_RS09715.
- Isopentenyldiphosphate <=> DMAPP in the cytosol. Isopentenyl-diphosphate delta3-delta2-isomerase (EC 5.3.3.2), encoded by LOA_RS11775.
- Isopentenyldiphosphate + DMAPP => PPi + H+ + Geranyldiphosphate in the cytosol. Dimethylallyl-diphosphate:isopentenyl-diphosphate (EC 2.5.1.1), encoded by LOA_RS09715 and LOA_RS04310.
- Isopentenyldiphosphate + Geranyldiphosphate => PPi + H+ + Farnesyldiphosphate in the cytosol. Geranyl-diphosphate:isopentenyl-diphosphate geranyltrans-transferase (EC 2.5.1.10), encoded by LOA_RS09715 and LOA_RS04310.
- 8 Isopentenyldiphosphate + Farnesyldiphosphate => 8 PPi + 8 H+ + Bactoprenyl diphosphate in the cytosol. Undecaprenyl diphosphate synthase (EC 2.5.1.31), no gene assigned.

Subsystem: Terpenoid backbone biosynthesis